Synthesis and degradation of ketone bodies in Faucicola osloensis
Subsystem of 34062.0 (lanl/friendlyNets), a genome-scale metabolic model of Faucicola osloensis. It holds 4 reactions and 5 genes.
The model file names no subsystems; reactions are grouped by the subsystem or pathway that their identifiers have in BiGG, VMH, KEGG or MetaCyc, so a group may be only a fragment of its pathway.

1. (R)-3-Hydroxybutanoate:NAD+ oxidoreductase (rxn00992_c0), EC 1.1.1.30
   NAD + (R)-3-Hydroxybutanoate ⇌ NADH + H+ + Acetoacetate  (cytosol)
   Genes: AXE82_RS10460

2. Acetoacetate carboxy-lyase (acetone-forming) (rxn00995_c0), EC 4.1.1.4
   Acetoacetate + H+ → Acetone + CO2  (cytosol)
   Genes: AXE82_RS10465

3. succinyl-CoA:acetoacetate CoA-transferase (rxn00290_c0), EC 2.8.3.5
   Succinyl-CoA + Acetoacetate ⇌ Succinate + Acetoacetyl-CoA  (cytosol)
   Genes: AXE82_RS03045 or AXE82_RS03040

4. (S)-3-hydroxy-3-methylglutaryl-CoA acetoacetate-lyase (acetyl-CoA-forming) (rxn00991_c0), EC 4.1.3.4
   HMG-CoA ⇌ Acetyl-CoA + Acetoacetate  (cytosol)
   Genes: AXE82_RS07675

Genes: AXE82_RS10465, AXE82_RS03045, AXE82_RS03040, AXE82_RS10460, AXE82_RS07675